Path2Models BMID000000141250: Lipoic acid metabolism
Organism: Mycobacterium sp. (strain JLS)
4 reactions and 2 genes.
The model assigns no subsystems; reactions are grouped by the KEGG pathway of their KEGG reaction, so a group may be only a fragment of its pathway. Arrows are two-way because the pipeline did not curate directions.

- 2 5'-deoxyadenosine + 2 L-methionine zwitterion + a [lipoyl-carrier protein] N6-lipoyl-L-lysine ⇌ 2 S-adenosyl-L-methionine + Protein N6-(octanoyl)lysine + 2 a sulfur acceptor in the intracellular. protein N6-(octanoyl)lysine:sulfur sulfurtransferase (EC 2.8.1.8), encoded by Mjls_3327.
- apoprotein + octanoyl-[acyl-carrier protein] ⇌ Protein N6-(octanoyl)lysine + holo-[acyl-carrier protein] in the intracellular. octanoyl-[acp]:protein N6-octanoyltransferase (EC 2.3.1.181), encoded by Mjls_3326.
- holo-[acyl-carrier protein] + a [lipoyl-carrier protein] N6-lipoyl-L-lysine ⇌ Lipoyl-[acp] + apoprotein in the intracellular. lipoyl-[acp]:protein N6-lipoyltransferase (EC 2.3.1.181), encoded by Mjls_3326.
- 2 5'-deoxyadenosine + 2 L-methionine zwitterion + Lipoyl-[acp] ⇌ 2 S-adenosyl-L-methionine + 2 a sulfur acceptor + octanoyl-[acyl-carrier protein] in the intracellular. octanoyl-[acp]:sulfur sulfurtransferase (EC 2.8.1.8), encoded by Mjls_3327.

Genes: Mjls_3327, Mjls_3326